One subsystem of ecModel_batch (SysBioChalmers/EnzymeConstrained_humanModels), a genome-scale metabolic model of Homo sapiens: 27 reactions and 12 genes.

1. (arm)
   H+ + L-arabinose + NADPH → pmet_HMR_8341  (cytosol)
   Genes: AKR7A2 or AKR1B1 or AKR1A1

2. (No1)
   pmet_HMR_8341 [cytosol] + 1.5518e-06 prot_O43488 [extracellular] → L-arabitol [cytosol] + NADP+ [cytosol]
   Genes: AKR7A2

3. (No2)
   1.9425e-06 prot_P15121 [extracellular] + pmet_HMR_8341 [cytosol] → L-arabitol [cytosol] + NADP+ [cytosol]
   Genes: AKR1B1

4. (No3)
   4.2735e-05 prot_P14550 [extracellular] + pmet_HMR_8341 [cytosol] → L-arabitol [cytosol] + NADP+ [cytosol]
   Genes: AKR1A1

5. (No1)
   H2O [cytosol] + UDP-glucuronate [cytosol] + 5.0875e-08 prot_Q9Y673 [extracellular] → D-glucuronate 1-phosphate [cytosol] + 2 H+ [cytosol] + UMP [cytosol]
   Genes: ALG5

6. (No1)
   H2O [cytosol] + UDP-glucuronate [cytosol] + 0.00016437 prot_Q8NBZ7 [extracellular] → glucuronate [cytosol] + H+ [cytosol] + UDP [cytosol]
   Genes: UXS1

7. (No1)
   glucuronate [cytosol] + H+ [cytosol] + NADPH [cytosol] + 4.2735e-05 prot_P14550 [extracellular] → L-gulonate [cytosol] + NADP+ [cytosol]
   Genes: AKR1A1

8. (reversible) (No1)
   L-gulonate [cytosol] + NAD+ [cytosol] + 3.7538e-05 prot_Q9Y2S2 [extracellular] → 3-dehydro-L-gulonate [cytosol] + H+ [cytosol] + NADH [cytosol]
   Genes: CRYL1

9. HMR_8353
   3-dehydro-L-gulonate + H+ → CO2 + L-xylulose  (cytosol)

10. (reversible)
   CO2 + L-xylulose → 3-dehydro-L-gulonate + H+  (cytosol)

11. (No1)
   3-dehydro-L-gulonate [cytosol] + H+ [cytosol] + NADH [cytosol] + 3.7538e-05 prot_Q9Y2S2 [extracellular] → L-gulonate [cytosol] + NAD+ [cytosol]
   Genes: CRYL1

12. (reversible) (No1)
   L-gulonate [cytosol] + NADP+ [cytosol] + 2.0839e-07 prot_P14550 [extracellular] → glucuronate [cytosol] + H+ [cytosol] + NADPH [cytosol]
   Genes: AKR1A1

13. (No1)
   H+ [cytosol] + L-xylulose [cytosol] + NADPH [cytosol] + 0.00018519 prot_Q7Z4W1 [extracellular] → NADP+ [cytosol] + xylitol [cytosol]
   Genes: DCXR

14. (arm)
   NAD+ + xylitol → pmet_HMR_4591  (cytosol)
   Genes: PECR or MECR

15. (No1)
   pmet_HMR_4591 [cytosol] + 8.7627e-05 prot_Q9BY49 [extracellular] → H+ [cytosol] + L-xylulose [cytosol] + NADH [cytosol]
   Genes: PECR

16. (No2)
   pmet_HMR_4591 [cytosol] + 7.8006e-07 prot_Q9BV79 [extracellular] → H+ [cytosol] + L-xylulose [cytosol] + NADH [cytosol]
   Genes: MECR

17. (No1)
   NAD+ [cytosol] + xylitol [cytosol] + 0.00010288 prot_Q00796 [extracellular] → D-xylulose [cytosol] + H+ [cytosol] + NADH [cytosol]
   Genes: SORD

18. (reversible) (No1)
   ATP [cytosol] + D-xylulose [cytosol] + 7.9365e-06 prot_O75191 [extracellular] → ADP [cytosol] + D-xylulose-5-phosphate [cytosol] + H+ [cytosol]
   Genes: XYLB

19. (No1)
   ADP [cytosol] + D-xylulose-5-phosphate [cytosol] + H+ [cytosol] + 7.9365e-06 prot_O75191 [extracellular] → ATP [cytosol] + D-xylulose [cytosol]
   Genes: XYLB

20. (reversible) (arm)
   NADP+ + xylitol → pmet_HMR_4592_REV  (cytosol)
   Genes: AKR1B1 or AKR1B10

21. (reversible) (No1)
   1.9425e-06 prot_P15121 [extracellular] + pmet_HMR_4592_REV [cytosol] → D-xylose [cytosol] + H+ [cytosol] + NADPH [cytosol]
   Genes: AKR1B1

22. (arm)
   D-xylose + H+ + NADPH → pmet_HMR_4592  (cytosol)
   Genes: AKR1B1 or AKR1B10

23. (No1)
   0.0001634 prot_P15121 [extracellular] + pmet_HMR_4592 [cytosol] → NADP+ [cytosol] + xylitol [cytosol]
   Genes: AKR1B1

24. (No2)
   1.5518e-06 prot_O60218 [extracellular] + pmet_HMR_4592 [cytosol] → NADP+ [cytosol] + xylitol [cytosol]
   Genes: AKR1B10

25. (reversible) (No2)
   1.1067e-06 prot_O60218 [extracellular] + pmet_HMR_4592_REV [cytosol] → D-xylose [cytosol] + H+ [cytosol] + NADPH [cytosol]
   Genes: AKR1B10

26. (No1)
   glucuronate [endoplasmic reticulum] + H+ [endoplasmic reticulum] + NADPH [endoplasmic reticulum] + 4.2735e-05 prot_P14550 [extracellular] → L-gulonate [endoplasmic reticulum] + NADP+ [endoplasmic reticulum]
   Genes: AKR1A1

27. (reversible) (No1)
   L-gulonate [endoplasmic reticulum] + NADP+ [endoplasmic reticulum] + 2.0839e-07 prot_P14550 [extracellular] → glucuronate [endoplasmic reticulum] + H+ [endoplasmic reticulum] + NADPH [endoplasmic reticulum]
   Genes: AKR1A1

Genes: DCXR, PECR, MECR, AKR1B1, AKR1B10, SORD, XYLB, AKR7A2, AKR1A1, CRYL1, ALG5, UXS1

Subsystem: Pentose and glucuronate interconversions